One subsystem of AGORA 1.03 Prevotella denticola F0289, a genome-scale metabolic model of Prevotella denticola F0289: 4 reactions and 3 genes.

reaction | equation | compartment | EC | gene rule | PMID
Dimethylallyltranstransferase | Dimethylallyl diphosphate + Isopentenyl diphosphate → Geranyl diphosphate + Diphosphate | cytosol | 2.5.1.1 | (g.3366.peg.1480 or g.3366.peg.2271) and (g.3366.peg.1480 or g.3366.peg.2271) and (g.3366.peg.2271 or g.3366.peg.1480) | -
Geranyltranstransferase | Geranyl diphosphate + Isopentenyl diphosphate → Farnesyl diphosphate + Diphosphate | cytosol | 2.5.1.10 | ((g.3366.peg.1480 or g.3366.peg.2271) and (g.3366.peg.2271 or g.3366.peg.1480) and (g.3366.peg.1480 or g.3366.peg.2271)) or ((g.3366.peg.2271 or g.3366.peg.1480)) | -
Farnesyltranstransferase | Farnesyl diphosphate + Isopentenyl diphosphate → 2-trans,6-trans,10-trans-geranylgeranyl diphosphate(3-) + Diphosphate | cytosol | 2.5.1.29 | g.3366.peg.2271 or g.3366.peg.1480 | -
Farnesyltranstransferase (Trans, Trans, Cis-Geranylgeranyl Diphosphate-Generating) | Farnesyl diphosphate + Isopentenyl diphosphate → Diphosphate + trans,trans,cis-Geranylgeranyl diphosphate | cytosol | 2.5.1.- | g.3366.peg.2084 | -

Subsystem: Cholesterol metabolism